Model Exported from COBRA Toolbox (emilpaulitz/PCM): MetaCyc:inosine-5'-phosphate biosynthesis II
Organism: an organism or community that the file does not name
8 reactions and 5 genes.

- 5-Aminoimidazole ribonucleotide + CO2, carbon dioxide → H+, proton + 5-amino-1-(5-phosphonato-D-ribosyl)imidazolium-4-carboxylate in the chloroplast. PIMCAR carboxy-lyase (EC 4.1.1.21), encoded by ATShahdara_2G35800.
- H+, proton + 5-amino-1-(5-phosphonato-D-ribosyl)imidazolium-4-carboxylate → 5-Aminoimidazole ribonucleotide + CO2, carbon dioxide in the chloroplast. 1-(5-phospho-D-ribosyl)-5-amino-4-imidazolecarboxylate carboxy-lyase (EC 4.1.1.21), encoded by ATShahdara_2G35800.
- 5-Aminoimidazole ribonucleotide + CO2, carbon dioxide → H+, proton + 5-amino-1-(5-phosphonato-D-ribosyl)imidazolium-4-carboxylate in the chloroplast. 1-(5-phospho-D-ribosyl)-5-amino-4-imidazolecarboxylate carboxy-lyase (reversible) (EC 4.1.1.21), encoded by ATShahdara_2G35800.
- Adenosine 5-triphosphate + Aspartate + 5-amino-1-(5-phosphonato-D-ribosyl)imidazolium-4-carboxylate → Adenosine 5-diphosphate + Orthophosphate + 2 H+, proton + (2S)-2-[5-amino-1-(5-O-phosphonato-beta-D-ribosyl)imidazole-4-carboxamido]succinate in the chloroplast. SAICAR synthetase (EC 6.3.2.6), encoded by ATShahdara_3G30410.
- (2S)-2-[5-amino-1-(5-O-phosphonato-beta-D-ribosyl)imidazole-4-carboxamido]succinate → 5-amino-1-(5-phospho-D-ribosyl)imidazole-4-carboxamide + Fumarate in the chloroplast. 1-(5'-phosphoribosyl)-5-amino-4-(N-succinocarboxamide)-imidazole AMP-lyase (EC 4.3.2.2), encoded by ATShahdara_1G41430.
- (2S)-2-[5-amino-1-(5-O-phosphonato-beta-D-ribosyl)imidazole-4-carboxamido]succinate → 5-amino-1-(5-phospho-D-ribosyl)imidazole-4-carboxamide + Fumarate in the chloroplast. 1-(5'-phosphoribosyl)-5-amino-4-(N-succinocarboxamide)-imidazole AMP-lyase (EC 4.3.2.2), encoded by ATShahdara_4G25640.
- H2O, water + Inosine 5-Monophosphate → 5-Formamidoimidazole-4-carboxamide ribotide in the chloroplast. IMP 1,2-hydrolase (decyclizing) (EC 3.5.4.10), encoded by ATShahdara_2G33290.
- 5-Formamidoimidazole-4-carboxamide ribotide → H2O, water + Inosine 5-Monophosphate in the chloroplast. IMP 1,2-hydrolase (decyclizing) (reversible) (EC 3.5.4.10), encoded by ATShahdara_2G33290.